Path2Models BMID000000141810: genome-scale metabolic model of Vesicomyosocius okutanii subsp. Calyptogena okutanii (strain HA)
Generated automatically from KEGG and MetaCyc with the SuBliMinaL Toolbox for the Path2Models project (PMID 24180668). The file also holds 1116 placeholder transport steps without genes, one for each metabolite, which are not listed.

The model has 1101 reactions, 2172 metabolites and 781 genes. Metabolites by compartment: intracellular 1070, extracellular 1069, biomass 33.
The model assigns no subsystems; reactions are grouped by the KEGG pathway of their KEGG reaction, so a group may be only a fragment of its pathway. Arrows are two-way because the pipeline did not curate directions.

Subsystems (reactions, genes):
- Reactions with no subsystem: 399, 209
- Purine metabolism: 70, 71
- Pyrimidine metabolism: 56, 56
- Fatty acid biosynthesis: 43, 12
- Phenylalanine, tyrosine and tryptophan biosynthesis: 29, 35
- One carbon pool by folate: 26, 19
- Arginine and proline metabolism: 26, 35
- Aminoacyl-tRNA biosynthesis: 26, 51
- Glycine, serine and threonine metabolism: 25, 31
- Valine, leucine and isoleucine biosynthesis: 24, 19
- Porphyrin and chlorophyll metabolism: 24, 29
- Citrate cycle (TCA cycle): 23, 18
- Pyruvate metabolism: 23, 27
- Alanine, aspartate and glutamate metabolism: 23, 33
- Folate biosynthesis: 23, 26
- Glycolysis / Gluconeogenesis: 22, 27
- Cysteine and methionine metabolism: 21, 21
- Carbon fixation in photosynthetic organisms: 20, 24
- Carbon fixation pathways in prokaryotes: 20, 26
- Pantothenate and CoA biosynthesis: 20, 26
- Nicotinate and nicotinamide metabolism: 20, 16
- Biotin metabolism: 18, 15
- Ubiquinone and other terpenoid-quinone biosynthesis: 17, 12
- Terpenoid backbone biosynthesis: 17, 21
- Methane metabolism: 16, 24
- Glyoxylate and dicarboxylate metabolism: 16, 18
- Lysine biosynthesis: 15, 21
- Vitamin B6 metabolism: 15, 12
- Amino sugar and nucleotide sugar metabolism: 14, 16
- Nitrogen metabolism: 14, 21
- Peptidoglycan biosynthesis: 14, 20
- Pentose phosphate pathway: 13, 15
- Sulfur metabolism: 12, 16
- Lipopolysaccharide biosynthesis: 12, 22
- Thiamine metabolism: 11, 11
- Riboflavin metabolism: 11, 11
- Valine, leucine and isoleucine degradation: 10, 5
- Glycerophospholipid metabolism: 10, 16
- Histidine metabolism: 10, 20
- Fructose and mannose metabolism: 9, 8
- Glutathione metabolism: 7, 9
- Galactose metabolism: 6, 4
- Selenocompound metabolism: 6, 5
- D-Glutamine and D-glutamate metabolism: 6, 14
- Biosynthesis of unsaturated fatty acids: 5, 5
- C5-Branched dibasic acid metabolism: 5, 9
- Butanoate metabolism: 5, 7
- Lysine degradation: 5, 3
- Phenylalanine metabolism: 5, 4
- Inositol phosphate metabolism: 4, 4
- Propanoate metabolism: 4, 7
- Lipoic acid metabolism: 4, 2
- Taurine and hypotaurine metabolism: 4, 5
- Starch and sucrose metabolism: 3, 5
- Cyanoamino acid metabolism: 3, 7
- Glucosinolate biosynthesis: 3, 2
- Tyrosine metabolism: 3, 2
- D-Arginine and D-ornithine metabolism: 3, 1
- D-Alanine metabolism: 3, 6
- Pentose and glucuronate interconversions: 2, 4
- Novobiocin biosynthesis: 2, 4
- Isoquinoline alkaloid biosynthesis: 2, 2
- Tropane, piperidine and pyridine alkaloid biosynthesis: 2, 3
- beta-Alanine metabolism: 2, 4
- Streptomycin biosynthesis: 2, 2
- Glycerolipid metabolism: 2, 5
- Benzoxazinoid biosynthesis: 1, 3
- Tetracycline biosynthesis: 1, 4
- Aflatoxin biosynthesis: 1, 4
- Zeatin biosynthesis: 1, 1
- Biosynthesis of ansamycins: 1, 1
- Nitrotoluene degradation: 1, 2
- Toluene degradation: 1, 1
- Tryptophan metabolism: 1, 0

Biomass reaction BIOMASS_REACTION: glycine + L-tyrosine zwitterion + L-aspartate(1-) + L-lysinium(1+) + L-threonine zwitterion + L-isoleucine zwitterion + L-leucine zwitterion + L-valine zwitterion + L-argininium(1+) + L-asparagine zwitterion + glutamate(1-) + L-glutamine zwitterion + L-proline + L-histidine zwitterion + L-alanine zwitterion + L-serine + L-cysteine zwitterion + L-methionine zwitterion + L-phenylalanine + L-tryptophan zwitterion + AMP + GMP(3-) + CMP + UMP(2-) + dAMP + dGMP(2-) + dCMP(2-) + dTMP + glycogen + ATP => ADP + phosphate + biomass